One subsystem of filtered-Reactions.tbl (DriesClose/Validation-PaRMMoSaHN), a genome-scale metabolic model of an organism or community that the file does not name: 8 reactions and 6 genes.

1. 3alpha-Hydroxy-5beta-cholanate:NAD+ oxidoreductase, EC 1.1.1.52
   NAD + Lithocholate <=> H+ + NADH + 3-Oxo-5beta-cholanate  (cytosol)
   Genes: BCPNCO_17690 or BCPNCO_18240
   KEGG R04139; MetaNetX MNXR108682

2. BAI3OXO-OXRED-RXN, EC 1.3.1.115
   NAD + 3-dehydrocholoyl-CoA => H+ + NADH + 3-dehydro-delta4-choloyl-CoA  (cytosol)
   Genes: BCPNCO_05510 or BCPNCO_17225 or BCPNCO_17415

3. 3-dehydro-bile acid Δ4,6-reductase, EC 1.3.1.116
   H+ + NADH + 12alpha-Hydroxy-3-oxochola-4,6-dienoate => NAD + 12-alpha-hydroxy-3 oxochol-4-enoate  (cytosol)
   Genes: BCPNCO_05510 or BCPNCO_17225 or BCPNCO_17415

4. rxn43871_c0, EC 1.3.1.114
   H+ + NADH + 12-alpha-hydroxy-3 oxochol-4-enoate => NAD + (5beta,12alpha)-12-hydroxy-3-oxocholan-24-oate  (cytosol)
   Genes: BCPNCO_18360

5. 3alpha-hydroxycholanate dehydrogenase (NAD+) utilizing DCA
   NAD + Deoxycholate <=> H+ + NADH + (5beta,12alpha)-12-hydroxy-3-oxocholan-24-oate  (cytosol)
   Genes: BCPNCO_17690 or BCPNCO_18240

6. 3-oxocholoyl-CoA 4-desaturase, EC 1.3.1.115
   NAD + 3-dehydrochenodeoxycholoyl-CoA <=> H+ + NADH + 7alpha-hydroxy-3-oxochol-4-en-24-oyl-CoA  (cytosol)
   Genes: BCPNCO_05510 or BCPNCO_17225 or BCPNCO_17415

7. 3-dehydro-bile acid Δ4,6-reductase, EC 1.3.1.116
   H+ + NADH + 3-oxochol-4,6-dienoate-c0 => NAD + 3-oxochol-4-en-24-oate-c0  (cytosol)
   Genes: BCPNCO_05510 or BCPNCO_17225 or BCPNCO_17415

8. 3-dehydro-bile acid Δ4,6-reductase, EC 1.3.1.114
   H+ + NADH + 3-oxochol-4-en-24-oate-c0 => NAD + 3-Oxo-5beta-cholanate  (cytosol)
   Genes: BCPNCO_18360

Genes: BCPNCO_17690, BCPNCO_18240, BCPNCO_05510, BCPNCO_17225, BCPNCO_17415, BCPNCO_18360

Subsystem: BAI-PWY